AM_model (Metcalf-Lab/GBScolonization2022): Histidine metabolism
Organism: an organism or community that the file does not name
9 reactions and 10 genes.
The model file names no subsystems; reactions are grouped by the subsystem or pathway that their identifiers have in BiGG, VMH, KEGG or MetaCyc, so a group may be only a fragment of its pathway.

1. Histidinol-phosphatase (HISTP), EC 3.1.3.15
   H2O + L-Histidinol phosphate → L-Histidinol + Phosphate  (cytosol)
   Genes: WP_012420282.1 or WP_022197570.1

2. Histidinol dehydrogenase (HISTD), EC 1.1.1.23
   H2O + L-Histidinol + 2 NAD+ → 3 H+ + L-Histidine + 2 NADH  (cytosol)
   Genes: WP_012420747.1

3. Phosphoribosylpyrophosphate synthetase (PRPPS), EC 2.7.6.1
   ATP + Alpha-D-Ribose 5-phosphate ⇌ AMP + H+ + 5-Phospho-alpha-D-ribose 1-diphosphate  (cytosol)
   Genes: WP_012420508.1

4. ATP phosphoribosyltransferase (ATPPRT), EC 2.4.2.17
   ATP + 5-Phospho-alpha-D-ribose 1-diphosphate → Diphosphate + 1-(5-Phosphoribosyl)-ATP  (cytosol)
   Genes: WP_012420148.1

5. Phosphoribosyl-ATP pyrophosphatase (PRATPP), EC 3.6.1.31
   H2O + 1-(5-Phosphoribosyl)-ATP → H+ + Diphosphate + 1-(5-Phosphoribosyl)-AMP  (cytosol)
   Genes: WP_012419663.1

6. Phosphoribosyl-AMP cyclohydrolase (PRAMPC), EC 3.5.4.19
   H2O + 1-(5-Phosphoribosyl)-AMP → 1-(5-Phosphoribosyl)-5-[(5-phosphoribosylamino)methylideneamino]imidazole-4-carboxamide  (cytosol)
   Genes: WP_012419663.1

7. 1-(5-phosphoribosyl)-5-[(5-phosphoribosylamino)methylideneamino)imidazole-4-carboxamide isomerase (PRMICI), EC 5.3.1.16
   1-(5-Phosphoribosyl)-5-[(5-phosphoribosylamino)methylideneamino]imidazole-4-carboxamide ⇌ 5-[(5-phospho-1-deoxyribulos-1-ylamino)methylideneamino]-1-(5-phosphoribosyl)imidazole-4-carboxamide  (cytosol)
   Genes: WP_012420494.1

8. Imidazole-glycerol-3-phosphate synthase (IG3PS), EC 4.1.3.-
   L-Glutamine + 5-[(5-phospho-1-deoxyribulos-1-ylamino)methylideneamino]-1-(5-phosphoribosyl)imidazole-4-carboxamide → 5-Amino-1-(5-Phospho-D-ribosyl)imidazole-4-carboxamide + D-erythro-1-(Imidazol-4-yl)glycerol 3-phosphate + L-Glutamate + H+  (cytosol)
   Genes: WP_012419852.1 or WP_012420512.1 or (WP_012419852.1 and WP_012420512.1)

9. Imidazoleglycerol-phosphate dehydratase (IGPDH), EC 4.2.1.19
   D-erythro-1-(Imidazol-4-yl)glycerol 3-phosphate → H2O + 3-(Imidazol-4-yl)-2-oxopropyl phosphate  (cytosol)
   Genes: WP_012420511.1